One subsystem of AGORA2 Escherichia coli 99 0670, a genome-scale metabolic model of Escherichia coli 99 0670, version 2.01: 3 reactions and 2 genes.

- CoA + 3-Oxoadipyl-CoA → Acetyl-CoA + Succinyl-CoA in the cytosol. 3-oxoadipyl-CoA thiolase (EC 2.3.1.174), no gene assigned.
- cis-1,2-dihydroxycyclohexa-3,5-diene-1-carboxylate + NAD+ → Catechol + CO2 + H+ + NADH in the cytosol. 1,2-dihydrodihydroxybenzoate dehydrogenase (EC 1.3.1.25), encoded by WP_000347633.1.
- Benzoylformate + H+ ⇌ Benzaldehyde + CO2 in the cytosol. benzoylformate carboxy-lyase, encoded by BC77_RS12150.

Genes: WP_000347633.1, BC77_RS12150

Subsystem: Benzoate degradation